AGORA2 Staphylococcus xylosus NJ: Exchange/demand reaction
Organism: Staphylococcus xylosus NJ
509 reactions and 112 genes.

reaction | equation | compartment | EC | gene rule | PMID
DM_atp_c_: Demand for ATP, Cytosolic | ATP + H2O -> ADP + H+ + phosphate | cytosol | - | - | -
dreplication: DNA replication | -> DNA replication | cytosol | - | (g.31520.CDS.2357) and (g.31520.CDS.1755) and (g.31520.CDS.2449) and (g.31520.CDS.1970) and (g.31520.CDS.2452) and (g.31520.CDS.2645) and (g.31520.CDS.2704) and (g.31520.CDS.2008) and (g.31520.CDS.2572) and (g.31520.CDS.1530) and (g.31520.CDS.2319) and (g.31520.CDS.1194) and (g.31520.CDS.2415) and (g.31520.CDS.2741) and (g.31520.CDS.2649) and (g.31520.CDS.1835) and (g.31520.CDS.1729) and (g.31520.CDS.1816 or g.31520.CDS.854 or g.31520.CDS.569) and (g.31520.CDS.1123) and (g.31520.CDS.469) and (g.31520.CDS.2177) | -
pbiosynthesis: Protein biosynthesis | -> Protein biosynthesis | cytosol | - | (g.31520.CDS.291) and (g.31520.CDS.421) and (g.31520.CDS.2641) and (g.31520.CDS.2678) and (g.31520.CDS.1694) and (g.31520.CDS.19) and (g.31520.CDS.2597) and (g.31520.CDS.1373) and (g.31520.CDS.260) and (g.31520.CDS.348) and (g.31520.CDS.2555) and (g.31520.CDS.2476) and (g.31520.CDS.1596) and (g.31520.CDS.184) and (g.31520.CDS.476) and (g.31520.CDS.627) and (g.31520.CDS.2589) and (g.31520.CDS.1096) and (g.31520.CDS.1854) and (g.31520.CDS.2471) and (g.31520.CDS.1903) and (g.31520.CDS.151) and (g.31520.CDS.869) and (g.31520.CDS.1) and (g.31520.CDS.2575) and (g.31520.CDS.911) and (g.31520.CDS.498) and (g.31520.CDS.913) and (g.31520.CDS.1941) and (g.31520.CDS.745) and (g.31520.CDS.2637) and (g.31520.CDS.634) and (g.31520.CDS.318) and (g.31520.CDS.2296) and (g.31520.CDS.497) and (g.31520.CDS.670) and (g.31520.CDS.2595) and (g.31520.CDS.1933) and (g.31520.CDS.2212) and (g.31520.CDS.462) and (g.31520.CDS.1300) and (g.31520.CDS.2161) and (g.31520.CDS.2381) and (g.31520.CDS.1403) and (g.31520.CDS.2382) and (g.31520.CDS.1738) and (g.31520.CDS.374) and (g.31520.CDS.276) and (g.31520.CDS.549) and (g.31520.CDS.1520) and (g.31520.CDS.2021 or g.31520.CDS.2659) and (g.31520.CDS.1278) and (g.31520.CDS.246) and (g.31520.CDS.2165) and (g.31520.CDS.2577) and (g.31520.CDS.2280) and (g.31520.CDS.251) and (g.31520.CDS.1511) and (g.31520.CDS.776) and (g.31520.CDS.13) and (g.31520.CDS.586) and (g.31520.CDS.2096 or g.31520.CDS.31) and (g.31520.CDS.2418) and (g.31520.CDS.986) and (g.31520.CDS.782) and (g.31520.CDS.2543) and (g.31520.CDS.2714) and (g.31520.CDS.259) and (g.31520.CDS.641) and (g.31520.CDS.141) and (g.31520.CDS.2631) and (g.31520.CDS.823) and (g.31520.CDS.1050) and (g.31520.CDS.404) and (g.31520.CDS.2169) | -
rtranscription: RNA transcription | -> RNA transcription | cytosol | - | (g.31520.CDS.1318) and (g.31520.CDS.1290) and (g.31520.CDS.2409) and (g.31520.CDS.2027) and (g.31520.CDS.1450) and (g.31520.CDS.2131) and (g.31520.CDS.1689) and (g.31520.CDS.437) and (g.31520.CDS.1587) and (g.31520.CDS.2065) and (g.31520.CDS.2619) and (g.31520.CDS.1084) | -
Boundary reactions, cytosol, leaves the system: 5-Methylthio-D-ribose; S-Adenosyl-4-methylthio-2-oxobutanoate; Hydroquinone; Sodium; Biotin; 5-Deoxyadenosine; L-homocysteine; teichuronic acid (GlcA + GalNac, 45 repeating unit); [ThiS protein].
Boundary reactions, cytosol, both ways: 4,5-dihydroxy-2,3-pentanedione; Produced biomass; Peptidoglycan polymer (n-1 subunits); Reduced glutathione; Sulfur; Thiocarboxy-[ThiS protein].
Boundary reactions, extracellular space, both ways: 1-hydroxy S-ibuprofen; 1-hydroxy S-ibuprofen-glucuronide; 1-OH-midazolam-glucuronide; 1-OH-midazolam; meso-2,6-Diaminoheptanedioate; 2-Dehydro-3-deoxy-D-gluconate; 2-hydroxy-atorvastatin-acid / ortho-hydroxy-atorvastatin acid; 2-hydroxy-atorvastatin-acyl-glucuronide; 2-hydroxy-atorvastatin-lactone / ortho-hydroxy-atorvastatin lactone; 2-hydroxy-atorvastatin-lactone-glucuronide; 2-hydroxy-S-ibuprofen; 2-hydroxy S-ibuprofen-glucuronide; 2-Oxobutanoate; 2-Hydroxycarbamazepine; 2-Hydroxy Carbamazepine Glucuronide; 2-Hydroxymetronidazole; 2-Hydroxymetronidazole Glucuronide; 3-hydroxy S-ibuprofen; 3-hydroxy S-ibuprofen-glucuronide; 3-methoxy-acetaminophen; 3-methyl-2-oxopentanoate; 3-Hydroxycarbamazepine; 3-Hydroxy Carbamazepine Glucuronide; 3-Hydroxydesloratadine; 3-Hydroxydesloratadine Glucuronide; 3-Hydroxy N-Desethylamiodarone (3-Hydroxy_MDEA) (M8); 3-Hydroxy N-Desethylamiodarone Glucuronide (3-Hydroxy_MDEA_Glc) (M15); 3-Hydroxymorphinan; 3-Hydroxymorphinan O-Glucuronide; 4-Aminobenzoate; 4-Amino-5-hydroxymethyl-2-methylpyrimidine; 4-Dehydroxytempol; 4-Dehydroxytempol 1-O-Glucuronide; 4-OH-midazolam-glucuronide; 4-Hydroxydiclofenac; 4-Hydroxydiclofenac Glucuronide; 4-Hydroxybenzyl Ketoprofen; 4-Hydroxybenzyl Ketoprofen Glucuronide; 4-Hydroxy Levamisole (M1); 4-Hydroxy Levamisole Glucuronide; 4-Hydroxymethamphetamine; 4-Hydroxymethamphetamine Glucuronide; 4-Hydroxypropanolol; 4-Hydroxypropranolol Glucuronide; 4-Hydroxytriazolam; 4-Hydroxy Triazolam Glucuronide; 4-Hydroxyvoriconazole; 4-Hydroxyvoriconazole Glucuronide; 4-OH-midazolam; 5-Aminosalicylic Acid (Mesalamine); 5-Hydroxy-Sulfapyridine; 5-Hydroxy-Sulfapyridine-O-Glucuronide; 5-hydroxy-fluvastatin; 5-hydroxy-fluvastatin-glucuronide; 6-beta-OH-gliclazide; 6-beta-OH-gliclazide-glucuronide; 6-hydroxy-fluvastatin; 6-hydroxy-fluvastatin-glucuronide; 7-Aminoclonazepam; 7-beta-OH-gliclazide; 7-beta-OH-gliclazide-glucuronide; 7-hydroxy-Efavirenz; 7-hydroxy-Efavirenz Glucuronide; 8,14-Dihydroxyefavirenz; 8,14-Dihydroxyefavirenz Glucuronide; 8-hydroxy-Efavirenz; 8-hydroxy-Efavirenz Glucuronide; Citrate-Mg; N-Hydroxylated Phenacetin; N-Hydroxylated Phenacetin Glucuronide; R-6-Hydroxywarfarin; R-6-Hydroxywarfarin Glucuronate; R-7-Hydroxywarfarin; R-7-Hydroxy Warfarin Glucuronate; R-8-Hydroxywarfarin; R-8-Hydroxywarfarin Glucuronate; S-4-Hydroxywarfarin; S-4-Hydroxywarfarin Glucuronate; S-6-Hydroxywarfarin; S-6-Hydroxywarfarin Glucuronate; Acetate; N-Acetyl-5-Aminosalicylic Acid; Acetyl 4-Aminobenzoylglycine; Acetyl 4-Aminobenzoylglycine Glucuronide; N-acetyl-D-glucosamine; N-Acetylisoniazid; acetaminophen/ paracetamol; Acetaminophen Glucuronide; Acetaminophen glucuronide; Adenine; Adenosine; Adenosylcobalamin; 2-Oxoglutarate; D-alanine; L-alanine; L-alanyl-L-aspartate; L-alanyl-L-glutamine; L-alanyl-L-glutamate; L-alanylglycine; L-alanyl-L-histidine; L-alanyl-L-leucine; L-alanyl-L-threonine; Allantoin; 4-Hydroxyalprazolam; 4-Hydroxyalprazolam Glucuronide; Alpha-Hydroxyalprazolam; Alpha-Hydroxyalprazolam Glucuronide; Desmethylalfentanil (AM14); Desmethylalfentanil Glucuronide (AM14 Glucuronide); AM1c (cyclosporine); AM1c-glucuronide (cyclosporine); N-(4-Hydroxyphenyl)Propanamide (AM5); N-(4-Hydroxyphenyl)Propanamide Glucuronide (AM5 Glucuronide); Desmethylnoralfentanil (AM6); Desmethylnoralfentanil Glucuronide (AM6 Glucuronide); Amiodarone; Carboxylamiodarone (M12); Carboxylamiodarone Glucuronide (M19); Amiodarone Glucuronide (M16); 4-Aminobenzoylglycine; 4-Aminobenzoylglycine Glucuronide; Oxidation Product Of M3 M6; Amantadine M6 Glucuronide; 7-Amino Nitrozepam; L-arabinose; Arbutin; L-arginine; Arsenobetaine; L-asparagine; arsenite; arsenate; atorvastatin-acid; atorvastatin-acyl-glucuronide / G2; atorvastatin-ether-glucuronide -G1; atorvastatin-lactone; atorvastatin-lactone-ether-glucuronide / G3; (Bis-(P-Hydroxyphenyl)-Pyridyl-2-Methane; Bis-(P-Hydroxy-Phenyl)-Pyridyl-2-Methane Glucuronide; BILR 355; BILR M10; BILR M12; BILR M14; BILR M15; BILR M16; BILR M7; Bosentan; Bosentan Glucuronide; Biotin; benzoate; Benzoic Acid Glucuronide.
Boundary reactions, extracellular space, both ways: Benzamide; calcium(2+); S-carboxy ibuprofen; S-carboxy ibuprofen glucuronide; Cob(I)alamin; Cob(II)alamin; Carbamazepine; Carbamazepine Glucuronide; Cadmium; CD6168; CD6168 Glucuronide; L-cysteinylglycine; Chloramphenicol; Chloramphenicol 3-Glucuronide; Choline; Choline sulfate; Citrate; Chloride; Celecoxib; Carboxycelecoxib; Carboxycelecoxib Glucuronide; Celecoxib Glucuronide; Clopidogrel Carboxylic Acid; Clopidogrel Acyl-Beta-D-Glucuronide; Carbon dioxide; Co2+; L-Carnitine; cerivastatin-M1; cerivastatin-M23; crotonobetaine; Cu2+; cerivastatin-M1-glucuronide; cerivastatin-M23-glucuronide; L-cysteine; Cytidine; Clonazepam; Deaminated Amiodarone (M5); Deaminated Amiodarone Glucuronide (M14); 2-deoxyadenosine; Diclofenac; Diclofenac Acyl Glucuronide; Deoxycytidine; Di-N-Desethylamiodarone (DDEA); Di-N-Desethylamiodarone Glucuronide Conjugate (DDEA_Glc); Desmethylastemizole; Desmethylastemozole Glucuronide; Gemcitabine; 2,2-Difluorodeoxyuridine; Deoxyguanosine; Digoxin; Digoxin 16-Glucuronide; Deoxyinosine; Deleobuvir; Deleobuvir Glucuronide; 5-O-Desmethyl Donepezil; 6-O-Desmethyldonepezil; Donepezil Metabolite M11; Donepezil Metabolite M12; Donepezil Metabolite M13; Donepezil Metabolite M14; Donepezil Metabolite M9; Etravarine Dihydroxylated (M4, M5, M6); Etravarine Dihydroxylated Glucuronide; Dihydroxyvoriconazole; Dihydroxyvoriconazole Glucuronide; 2-deoxy-D-ribose; Deoxyuridine; Dextrorphan; Dextrorphan O-Glucuronide; Efavirenz; Efavirenz Glucuronide; Eltrombopag; Eltrombopag Glucuronide (M2); Eltrombopag M3 (Glucuronide Conjugate); Eltrombopag M4 (Glucuronide Conjugate); Estradiol c; 17beta-estradiol 3-glucosiduronic acid; Estriol c; 16-Glucuronide-estriol; Estrone cytosol; estrone 3-glucosiduronic acid; Ethanolamine; Ezetimibe; Ezetimibe Glucuronide; Fe2+; Fe3+; Ferrichrome; Folate; Formate; D-Fructose; Fumarate; fluvastatin; fluvstatin-glucuronide; des-isopropyl-dihydro-fluvastatin-tetranor; des-isopropyl-dihydro-fluvastatin-tetranor-glucuronide; D-Galactose; galactitol; D-Glucosamine; gamma-butyrobetaine; glycolaldehyde; glucuronide-conjugate of 3-methoxy-acetaminophen; D-glucose; D-gluconate; D-glucuronate; Galantamine; Galantamine Glucuronide; L-glutamate; Glycine; Glycyl-L-asparagine; Glycyl-L-aspartate; glycine betaine; Glycerol; Glycerol 3-phosphate; Gly-Cys; Glycyl-L-glutamine; Glycyl-L-glutamate; Glycylleucine; Glycyl-L-methionine; Glycylphenylalanine; Glycylproline; Glycyl-L-tyrosine; Gemfibrozil; Gemfibrozil 1-O-Beta-Glucuronide; Gemfibrozil M1 (4-Ring Hydroxylated Metabolite); Gemfibrozil M2 (Benzyl Alcohol Metabolite); Gemfibrozil M3 (Benzoic Acid Metabolite); M3 Glucuronide; M2 Glucuronide; M1 Glucuronide; glucuronide-thiomethyl-acetaminophen conjugate; Guanine; proton; Water; Hg2+; L-histidine; Hesperetin; Hesperetin 3,7-Diglucuronide; Hesperetin 3-O-Glucuronide (Aglycone Of Hesperidin); Hesperetin 3-O-Sulfate; Hesperetin 3-O-Glucuronide 7-Sulfate; Hesperetin 7-O-Glucuronide (Aglycone Of Hesperidin); Hesperetin 7-O-Sulfate; Hesperetin 7-O-Glucuronide 3-Sulfate; Hypoxanthine; ibuprofen-S; ibuprofen acyl glucuronide; L-isoleucine; Indomethacin; Indomethacin Glucuronide; myo-inositol.
Boundary reactions, extracellular space, both ways: Inosine; Indinavir; Indanyl Glucuronide M1; Isoniazid; Isosorbide 5-Mononitrate; Isosorbide 5-Mononitrate 2-Beta-D-Glucuronide; potassium; Ketoprofen (2-(3-Benzoylphenyl)Propionic Acid); Ketoprofen Glucuronide; D-lactate; L-lactate; Lactulose; L-leucine; Losartan-E3174/ losartan-M6; Losartan; Losartan-N1-glucuronide; Losartan-M4 (glucuronide derivative); Losartan-N2-glucuronide / Losartan-M7; L-lysine; L-malate; Maltose; D-Mannose; Midazolam; Midazolam Glucuronide; Midazolam-Glucuronide; Melibiose; D-Methionine; L-methionine; L-methionyl-L-alanine; L-Methionine Sulfoxide; magnesium; Misonidazole; Misonidazole Glucuronide; Mn2+; D-Mannitol; Menaquinone 7; Menaquinone 8; Morphine; Morphine 3-Glucuronide; Morphine 6-Glucuronide; Metronidazole; Metronidazole Beta-D-Glucuronide; Sodium; Nicotinate; Nitrosochloramphenicol; Ammonium; Nitrite; Nitrate; Nisoldipine (M5); Nisoldipine (M5) Glucuronide; Norverapamil; Norverapamil Glucuronide; Nitrazepam, Benzalin, Neozepam; O2; octadecanoate (n-C18:0); O-Desmethylepigalantamine; O-Desmethylepigalantamine Glucuronide; O-Desmethylgalantamine; O-Desmethylgalantamine Glucuronide; Etravarine Monohydroxylated (M1, M2, M3); Etravarine Monohydroxylated Glucuronide (M7); P-Hydroxyphenobarbital; Phenobarbital O-Glucuronide; Ornithine; oxalate(2-); Lead; L-phenylalanine; Protoheme; p-hydroxyphenylpropionic acid; 3-(3-Hydroxyphenyl)Propionate Glucuronide; Phenacetin Glucuronide; hydrogenphosphate; Pimelate; (R)-Pantothenate; Diphosphate; L-proline; Probenecid; Probenecid Acyl Beta-D-Glucuronide; Prontosil; Prontosil Glucuronide; Propranolol; Propranolol Glucuronide; Paroxetine Mi; Paroxetine Mii; Paroxetine Mii Glucuronide; Paroxetine Mi Glucuronide; Putrescine; pitavastatin; pitavastatin-glucuronide; pravastatin; pravastatin glucuronide; Pyridoxamine; Pyridoxal; Pyridoxine; Ubiquinone-8; R406; Lactam N-Glucuronide Of R406; R529; Glucuronide R529; R788 (Fostamatinib); Regorafenib; regorafenib-N-ß-glucuronide; Repaglinide; Repaglinide Acyl-Beta-D-Glucuronide; D-ribose; Riboflavin; SKF 104557 (N-Despropyl Ropinirole); SKF 104557 Carbamyl Glucuronide; SKF 96990; SKF 96990 Glucuronide; Hydroxy Ropinirole; SKF 89124 Glucuronide; rosuvastatin; rosuvastatin-glucuronide; Salicin; Sb-611855 (Intermediate Of M3); Sb_Y (Intermediate Of M4); D-glucitol; SCH 488128; SCH 57871; SCH 57871 Glucuronide; D-serine; L-serine; Nw 1689 (N-Dealkylated Safinamide); Nw 1689 Acyl Glucuronide; Sulfathiazole; Sulfathiazole Glucuronide; simvastatin-acyl-glucuronide; 2-Sulfamoylacetylphenol; 2-Sulfamoylacetylphenol Glucuronide; simvastatin dihydroxy acid form; SN-38; SN38 glucuronide; sulfate; Spermidine; Sulfinpyrazone; Sulfinpyrazone Glucuronide; Sulfinpyrazone Sulfone; Sulfinpyrazone Sulfone Glucuronide; Sitagliptin; Sitagliptin M3 (Ether Glucuronide Conjugate Of A Hydroxylated Derivative); Sitagliptin M4 (N-Carbomyl Glucuronide Conjugate); Succinate; Sucrose; N-(2-Methyl-3-Chlorophenyl)-Anthranilic Acid; Troglitazone; Troglitazone Glucuronide; Thiamin; thiomethyl-sulphoxide-conjugate-acetaminophen; Thymidine.
Boundary reactions, extracellular space, both ways: Tolfenamic Acid; Tolfenamic Acid 1A; Tolfenamic Acid 1B; Tolfenamic Acid 1X; Tolfenamic Acid 2; Tolfenamic Acid 2A; Tolfenamic Acid 3; Tolfenamic Acid 4; N-(2-Hydroxymethyl-3-Chlorophenyl)-Anthranilic Acid; N-(2-Hydroxymethyl-3-Chloro-4-Hydroxyphenyl)-Anthranilic Acid; N-(2-Formyl-3-Chlorophenyl) Anthranilic Acid; N-(2-Methyl-3- Chloro-4-Hydroxyphenyl)-Anthranilic Acid; Tolfenamic Acid M4A; N-(2-Methyl-3-Chloro-5-Hydroxyphenyl)-Anthranilic Acid; Tolfenamic Acid M5A; Tolfenamic Acid M5B; N-(2-Carboxy-3-Chlorophenyl)-Anthranilic Acid; N-(2-Methyl-3-Chloro-4-Metoxyphenyl)-Anthranilic Acid; Telmisartan; Telmisartan Glucuronide; thiomethyl-conjugate-acetaminophen; Tolcapone; Tolcapone N-Acetyl Amino Metabolite; Tolcapone N-Acetyl Amino Glucuronide; Tolcapone Amine Derivative; Tolcapone Amine Glucuronide; Tolcapone 3-Beta-D-Glucuronide; Tempol 1-O-Glucuronide And 4-O-Glucoside; Tempol 4-O-Glucoside; Tempol 4-O-Glucuronide; Tempol Hydroxylamine; Trehalose; thiomethyl-sulphoxide-acetaminophen-glucuronide; uracil; Urea; Uridine; L-valine; Xanthine; aldehydo-D-xylose; Zinc.